Cardiolipin Biosynthesis CL(20:4(5Z,8Z,11Z,14Z)/16:0/20:3(11Z,14Z,17Z)/22:5(4Z,7Z,10Z,13Z,16Z)) (SMP0312812)

Organism: Mus musculus
Category: Metabolite Pathway / Metabolic

Description:
Cardiolipin (CL) is an important component of the inner mitochondrial membrane where it constitutes about 20% of the total lipid composition. It is essential for the optimal function of numerous enzymes that are involved in mitochondrial energy metabolism (Wikipedia). Cardiolipin biosynthesis occurs mainly in the mitochondria, but there also exists an alternative synthesis route for CDP-diacylglycerol that takes place in the endoplasmic reticulum. This second route may supplement this pathway. All membrane-localized enzymes are coloured dark green in the image. First, dihydroxyacetone phosphate (or glycerone phosphate) from glycolysis is used by the cytosolic enzyme glycerol-3-phosphate dehydrogenase [NAD(+)] to synthesize sn-glycerol 3-phosphate. Second, the mitochondrial outer membrane enzyme glycerol-3-phosphate acyltransferase esterifies an acyl-group to the sn-1 position of sn-glycerol 3-phosphate to form 1-acyl-sn-glycerol 3-phosphate (lysophosphatidic acid or LPA). Third, the enzyme 1-acyl-sn-glycerol-3-phosphate acyltransferase converts LPA into phosphatidic acid (PA or 1,2-diacyl-sn-glycerol 3-phosphate) by esterifying an acyl-group to the sn-2 position of the glycerol backbone. PA is then transferred to the inner mitochondrial membrane to continue cardiolipin synthesis. Fourth, magnesium-dependent phosphatidate cytidylyltransferase catalyzes the conversion of PA into CDP-diacylglycerol. Fifth, CDP-diacylglycerol--glycerol-3-phosphate 3-phosphatidyltransferase synthesizes phosphatidylglycerophosphate (PGP). Sixth, phosphatidylglycerophosphatase and protein-tyrosine phosphatase dephosphorylates PGP to form phosphatidylglycerol (PG). Last, cardiolipin synthase catalyzes the synthesis of cardiolipin by transferring a phosphatidyl group from a second CDP-diacylglycerol to PG. It requires a divalent metal cation cofactor.

Proteins:
Glycerol-3-phosphate dehydrogenase [NAD(+)], cytoplasmic (Gpd1, P13707); Glycerol-3-phosphate dehydrogenase [NAD(+)], cytoplasmic (Gpd1, Q5DTS5); 1-Acyl-sn-glycerol-3-phosphate acyltransferase epsilon (Agpat5, Q9D1E8); 1-acyl-sn-glycerol-3-phosphate acyltransferase epsilon (Agpat5, Q8CGN6); Phosphatidate cytidylyltransferase 2 (Cds2, Q99L43); Phosphatidate cytidylyltransferase 2 (Cds2, Q6NSU1); CDP-diacylglycerol--glycerol-3-phosphate 3-phosphatidyltransferase, mitochondrial (Pgs1, Q8BHF7); CDP-diacylglycerol--glycerol-3-phosphate 3-phosphatidyltransferase, mitochondrial (Pgs1, Q8R4R7); Phosphatidylglycerophosphatase and protein-tyrosine phosphatase 1 (Ptpmt1, Q66GT5); Phosphatidylglycerophosphatase and protein-tyrosine phosphatase 1 (Ptpmt1, Q9D622); Glycerol-3-phosphate acyltransferase; Cardiolipin synthase

Genes in the diagram:
Gpam, Crls1

Metabolites:
Arachidonyl-CoA; CDP-DG(20:4(5Z,8Z,11Z,14Z)/16:0); Coenzyme A; Cytidine monophosphate; Cytidine triphosphate; Dihydroxyacetone phosphate; Glycerol 3-phosphate; Hydrogen Ion; LysoPA(20:4(5Z,8Z,11Z,14Z)/0:0); NAD; NADH; PA(20:4(5Z,8Z,11Z,14Z)/16:0); PG(16:0/16:0); PGP(20:4(5Z,8Z,11Z,14Z)/16:0); Phosphate; Pyrophosphate; Water

Reactions among these elements:
1. Cytidine triphosphate + PA(20:4(5Z,8Z,11Z,14Z)/16:0) => Pyrophosphate + CDP-DG(20:4(5Z,8Z,11Z,14Z)/16:0); catalysed by Phosphatidate cytidylyltransferase 2 (Cds2)
2. Dihydroxyacetone phosphate + NADH => Glycerol 3-phosphate + NAD; catalysed by Glycerol-3-phosphate dehydrogenase [NAD(+)], cytoplasmic (Gpd1)
3. CDP-DG(20:4(5Z,8Z,11Z,14Z)/16:0) + Glycerol 3-phosphate => PGP(20:4(5Z,8Z,11Z,14Z)/16:0) + Cytidine monophosphate; catalysed by CDP-diacylglycerol--glycerol-3-phosphate 3-phosphatidyltransferase, mitochondrial (Pgs1)
4. Arachidonyl-CoA + Glycerol 3-phosphate => Coenzyme A + LysoPA(20:4(5Z,8Z,11Z,14Z)/0:0); catalysed by Glycerol-3-phosphate acyltransferase (Gpam)

References:
PMID 3027100, PMID 3755721, PMID 3015943, PMID 1721057, PMID 16682971, PMID 16141072